One subsystem of BPE_RA7 (Devlin-Moyer/macaw), a genome-scale metabolic model of an organism or community that the file does not name: 7 reactions and 6 genes.

1. enolase;phosphoglycerate enolase;phosphopyruvate hydratase, EC 4.2.1.11
   2-phospho-D-glycerate <-> phosphoenolpyruvate + H2O  (system)
   Genes: BP2386

2. pyruvate kinase, EC 2.7.1.40
   ADP + phosphoenolpyruvate + H+ -> ATP + pyruvate  (system)
   Genes: BP3333

3. transaldolase, EC 2.2.1.2
   Sedoheptulose7-phosphate + D-glyceraldehyde 3-phosphate <-> D-erythrose 4-phosphate + beta-D-fructofuranose 6-phosphate  (system)
   Genes: BP1451

4. transketolase;D-fructose 6-phosphate:D-glyceraldehyde-3-phosphate glycolaldehydetransferase, EC 2.2.1.1
   D-erythrose 4-phosphate + D-xylulose 5-phosphate <-> beta-D-fructofuranose 6-phosphate + D-glyceraldehyde 3-phosphate  (system)
   Genes: BP0999

5. sedoheptulose-7-phosphate:D-glyceraldehyde-3-phosphate glycoaldehyde transferase;transketolase, EC 2.2.1.1
   Sedoheptulose7-phosphate + D-glyceraldehyde 3-phosphate <-> ribose-5-phosphate + D-xylulose 5-phosphate  (system)
   Genes: BP0999

6. ribose-5-phosphate isomerase A;ribose 5-phosphate isomerase, EC 5.3.1.6
   ribose-5-phosphate <-> D-ribulose 5-phosphate  (system)
   Genes: BP2339

7. ribulose phosphate 3-epimerase;ribulose-phosphate 3-epimerase;pentose-5-phosphate 3-epimerase, EC 5.1.3.1
   D-ribulose 5-phosphate <-> D-xylulose 5-phosphate  (system)
   Genes: BP3266

Genes: BP1451, BP0999, BP3266, BP2386, BP2339, BP3333

Subsystem: Rubisco shunt